Arginine and proline metabolism in Bacteroides thetaiotaomicron (metagenomic species pangenome msp_0011)
Subsystem of Gut microbiome atlas model msp_0011, a genome-scale metabolic model of Bacteroides thetaiotaomicron (metagenomic species pangenome msp_0011). It holds 30 reactions.
The model file names no subsystems; reactions are grouped by the subsystem or pathway that their identifiers have in BiGG, VMH, KEGG or MetaCyc, so a group may be only a fragment of its pathway.

1. L-Glutamate 5-semialdehyde:NAD+ oxidoreductase, EC 1.5.1.12
   H2O + NAD + L-Glutamate5-semialdehyde -> NADH + L-Glutamate + 2 H+  (cytosol)

2. ATP:L-glutamate 5-phosphotransferase, EC 2.7.2.11
   ATP + L-Glutamate + H+ <-> ADP + L-Glutamyl 5-phosphate  (cytosol)

3. L-Glutamate-5-semialdehyde:NADP+ 5-oxidoreductase (phosphorylationg), EC 1.2.1.41
   NADP + Phosphate + L-Glutamate5-semialdehyde <-> NADPH + L-Glutamyl 5-phosphate  (cytosol)

4. Acetyl-CoA:L-glutamate N-acetyltransferase, EC 2.3.1.1
   Acetyl-CoA + L-Glutamate -> CoA + H+ + N-Acetyl-L-glutamate  (cytosol)

5. N2-Acetyl-L-ornithine:L-glutamate N-acetyltransferase, EC 2.3.1.35
   L-Glutamate + N-Acetylornithine <-> Ornithine + N-Acetyl-L-glutamate  (cytosol)

6. L-Ornithine carboxy-lyase, EC 4.1.1.17
   Ornithine + H+ -> CO2 + Putrescine  (cytosol)

7. Acetyl-CoA:alkane-alpha,omega-diamine N-acetyltransferase, EC 2.3.1.57
   Acetyl-CoA + Putrescine -> CoA + H+ + N-Acetylputrescine  (cytosol)

8. Carbamoyl-phosphate:L-ornithine carbamoyltransferase, EC 2.1.3.3
   Ornithine + Carbamoylphosphate -> Phosphate + 2 H+ + Citrulline  (cytosol)

9. ATP:N-acetyl-L-glutamate 5-phosphotransferase, EC 2.7.2.8
   ATP + H+ + N-Acetyl-L-glutamate <-> ADP + n-acetylglutamyl-phosphate  (cytosol)

10. N-Acetyl-L-glutamate-5-semialdehyde:NADP+ 5-oxidoreductase, EC 1.2.1.38
   NADP + Phosphate + 2-Acetamido-5-oxopentanoate <-> NADPH + n-acetylglutamyl-phosphate  (cytosol)

11. N2-Acetyl-L-ornithine:2-oxoglutarate aminotransferase, EC 2.6.1.11
   2-Oxoglutarate + N-Acetylornithine <-> L-Glutamate + 2-Acetamido-5-oxopentanoate  (cytosol)

12. L-Arginine amidinohydrolase, EC 3.5.3.1
   H2O + L-Arginine -> Ornithine + Urea  (cytosol)

13. L-Arginine carboxy-lyase, EC 4.1.1.19
   L-Arginine + H+ -> CO2 + Agmatine  (cytosol)

14. Agmatine iminohydrolase, EC 3.5.3.12
   H2O + Agmatine -> NH3 + N-Carbamoylputrescine  (cytosol)

15. N-Carbamoylputrescine amidohydrolase, EC 3.5.1.53
   H2O + 2 H+ + N-Carbamoylputrescine -> CO2 + NH3 + Putrescine  (cytosol)

16. N2-Acetyl-L-ornithine amidohydrolase, EC 3.5.1.14, 3.5.1.16
   H2O + N-Acetylornithine -> Acetate + Ornithine  (cytosol)

17. L-Proline:NAD+ 5-oxidoreductase, EC 1.5.1.2
   NAD + L-Proline <-> NADH + H+ + 1-Pyrroline-5-carboxylate  (cytosol)

18. L-Proline:NADP+ 5-oxidoreductase, EC 1.5.1.2
   NADP + L-Proline <-> NADPH + H+ + 1-Pyrroline-5-carboxylate  (cytosol)

19. 4-Aminobutyraldehyde:NAD+ oxidoreductase, EC 1.2.1.3
   H2O + NADP + 4-Aminobutanal -> NADPH + 2 H+ + GABA  (cytosol)

20. L-Histidine:4-aminobutanoate ligase (AMP-forming), EC 6.3.2.11
   ATP + L-Histidine + GABA -> PPi + AMP + Homocarnosine  (cytosol)

21. alpha-Aminobutyryl histidine hydrolase, EC 3.4.13.3
   H2O + Homocarnosine <-> L-Histidine + GABA  (cytosol)

22. 4-aminobutanal:NAD+ 1-oxidoreductase, EC 1.2.1.19, 1.2.1.3
   H2O + NAD + 4-Aminobutanal -> NADH + 2 H+ + GABA  (cytosol)

23. trans-4-Hydroxy-L-proline:NAD+ 5-oxidoreductase, EC 1.5.1.2, 1.5.1.12
   NAD + trans-4-Hydroxy-L-proline <-> NADH + H+ + 3-Hydroxy-L-1-pyrroline-5-carboxylate  (cytosol)

24. trans-4-Hydroxy-L-proline:NADP+ 5-oxidoreductase, EC 1.5.1.2, 1.5.1.12
   NADP + trans-4-Hydroxy-L-proline <-> NADPH + H+ + 3-Hydroxy-L-1-pyrroline-5-carboxylate  (cytosol)

25. N4-Acetylaminobutanal:NAD+ oxidoreductase, EC 1.2.1.3
   H2O + NAD + N4-Acetylaminobutanal -> NADH + 2 H+ + 4-Acetamidobutanoate  (cytosol)

26. L-erythro-4-Hydroxyglutamate:NAD+ oxidoreductase, EC 1.5.1.12, 1.5.99.8
   H2O + NAD + L-4-Hydroxyglutamatesemialdehyde -> NADH + 2 H+ + 4-Hydroxy-L-glutamate  (cytosol)

27. L-1-Pyrroline-3-hydroxy-5-carboxylate:NAD+ oxidoreductase, EC 1.5.1.12
   NADH + H+ + 4-Hydroxy-L-glutamate -> 2 H2O + NAD + 3-Hydroxy-L-1-pyrroline-5-carboxylate  (cytosol)

28. L-1-Pyrroline-3-hydroxy-5-carboxylate:NADP+ oxidoreductase, EC 1.5.1.12
   NADPH + H+ + 4-Hydroxy-L-glutamate -> 2 H2O + NADP + 3-Hydroxy-L-1-pyrroline-5-carboxylate  (cytosol)

29. rxn05124, EC 1.4.3.-
   H2O + O2 + gamma-L-Glutamylputrescine -> NH3 + H2O2 + gamma-glutamyl-gamma-butyraldehyde  (cytosol)

30. carbamoyl-phosphate:N2-succinyl-L-ornithine carbamoyltransferase, EC 2.1.3.11
   Carbamoylphosphate + N2-Succinyl-L-ornithine <-> Phosphate + N-Succinyl-L-citrulline  (cytosol)